JX_bin_16_pep (JianfengLiu1/Biohydrogen_GEMs_iMeta): Lipids
Organism: an organism or community that the file does not name
7 reactions and 8 genes.
The model file names no subsystems; reactions are grouped by the subsystem or pathway that their identifiers have in BiGG, VMH, KEGG or MetaCyc, so a group may be only a fragment of its pathway.

1. Acetyl CoA C acyltransferase  decanoyl CoA (ACACT5r_1), EC 2.3.1.16
   Acetyl-CoA + Decanoyl CoA ⇌ 3-Oxododecanoyl-CoA + Coenzyme A  (cytosol)

2. Acyl CoA dehydrogenase  2 methylbutnoyl CoA (ACOAD20), EC 1.3.99.2
   2 2-Methylbutanoyl-CoA + O2 → 2 Trans-2-Methylbut-2-enoyl-CoA + 2 H2O  (cytosol)
   Genes: JX_bin_16_GM000617

3. Acyl CoA dehydrogenase  decanoyl CoA (ACOAD4_1), EC 1.3.99.3
   Decanoyl CoA + Nicotinamide adenine dinucleotide ⇌ Trans-Dec-2-enoyl-CoA + H+ + Nicotinamide adenine dinucleotide - reduced  (cytosol)
   Genes: JX_bin_16_GM000594

4. Acyl-CoA dehydrogenase (hexadecanoyl-CoA) (ACOAD7)
   Nicotinamide adenine dinucleotide + Palmitoyl-CoA (n-C16:0CoA) ⇌ H+ + Trans-Hexadec-2-enoyl-CoA + Nicotinamide adenine dinucleotide - reduced  (cytosol)
   Genes: JX_bin_16_GM000594

5. 3 hydroxyacyl CoA dehydrogenase  acetoacetyl CoA (HACD1_1), EC 1.1.1.35
   Acetoacetyl-CoA + H+ + Nicotinamide adenine dinucleotide - reduced ⇌ S 3 Hydroxybutyryl CoA + Nicotinamide adenine dinucleotide  (cytosol)
   Genes: JX_bin_16_GM001240

6. 3 hydroxyacyl CoA dehydratase  3 hydroxybutanoyl CoA (ECOAH1_1), EC 4.2.1.150, 4.2.1.17, 4.2.1.55
   S 3 Hydroxybutyryl CoA ⇌ Crotonoyl-CoA + H2O  (cytosol)

7. B-ketoacyl synthetase (n-C14:0) (KAS2), EC 2.3.1.41
   Acetyl-CoA + 17 H+ + 6 Malonyl CoA + 12 Nicotinamide adenine dinucleotide phosphate - reduced → 6 CO2 + 7 Coenzyme A + 5 H2O + 12 Nicotinamide adenine dinucleotide phosphate + Tetradecanoate (n-C14:0)  (cytosol)
   Genes: (JX_bin_16_GM001380 and JX_bin_16_GM001382 and JX_bin_16_GM001383 and JX_bin_16_GM001385) or (JX_bin_16_GM001382 and JX_bin_16_GM001383 and JX_bin_16_GM001385 and JX_bin_16_GM001386)